Cell wall biosynthesis in Mycobacterium abscessus 4S 0116 S
Subsystem of AGORA2 Mycobacterium abscessus 4S 0116 S, a genome-scale metabolic model of Mycobacterium abscessus 4S 0116 S, version 2.01. It holds 56 reactions and 22 genes.
Reactions are grouped by the subsystem they have in other AGORA2 strains.

1. CDP-glycerol polyglycerophosphate glycerophosphotransferase (CDPGLYCGPT)
   N-Acetyl-beta-D-mannosaminyl-1,4-N-acetyl-D- glucosaminyldiphosphoundecaprenol + 45 CDPglycerol <-> 45 CMP + 45 proton + Prenol-45n teichoic acid  (cytoplasm)
   MetaNetX MNXR28650

2. D-alanine-polyphosphoribitol ligase (ALAPGPL)
   45 D-alanine + 45 ATP + Prenol-45n teichoic acid -> 45 AMP + 45 Water + 45 Diphosphate + Prenol-45n teichoic acid-alanine substituted  (cytoplasm)
   MetaNetX MNXR28649

3. Teichoic acid D-alanine substituted export (TECAAE)
   Peptidoglycan polymer (n-1 subunits) + Prenol-45n teichoic acid-alanine substituted <-> glycerol teichoic acid (n=45), linked, D-ala substituted + Undecaprenyl phosphate  (cytoplasm)
   MetaNetX MNXR28654

4. UDP-N-acetylglucosamine:undecaprenylphosphate N-acetylglucosamine -1-phosphate transferase (ACGAMT), EC 2.7.8.33
   UDP-N-acetyl-alpha-D-glucosamine(2-) + Undecaprenyl phosphate -> UMP + Undecaprenyl diphospho N-acetyl-glucosamine  (cytoplasm)
   Genes: HJ99_RS21050
   MetaNetX MNXR81467

5. Minor teichoic acid synthesis (n=30) (TECA4S)
   Water + 30 UDP-N-acetyl-D-galactosamine(2-) + 30 UDPglucose <-> minor teichoic acid (acetylgalactosamine glucose phosphate, n=30) + 30 UDP + 30 UMP  (cytoplasm)
   MetaNetX MNXR84311

6. phospho-N-acetylmuramoyl-pentapeptide-transferase (gamma-glutamate) (PAPPT2), EC 2.7.8.13
   UDP-N-acetylmuramoyl-L-alanyl-gamma-D-glutamyl-L-lysyl-D-alanyl-D-alanine + Undecaprenyl phosphate -> Undecaprenyl-diphospho-N-acetylmuramoyl-L-alanyl-gamma-D-glutamyl-L-lysyl-D-alanyl-D-alanine + UMP  (cytoplasm)
   Genes: HJ99_RS18790
   MetaNetX MNXR55822

7. UDP-N-acetylglucosamine-N-acetylmuramyl-(pentapeptide)pyrophosphoryl-undecaprenol N-acetylglucosamine transferase (UAGPT2), EC 2.4.1.227
   Undecaprenyl-diphospho-N-acetylmuramoyl-L-alanyl-gamma-D-glutamyl-L-lysyl-D-alanyl-D-alanine + UDP-N-acetyl-alpha-D-glucosamine(2-) -> proton + Undecaprenyl-diphospho-N-acetylmuramoyl-(N-acetylglucosamine)-L-alanyl-gamma-D-glutamyl-L-lysyl-D-alanyl-D-alanine + UDP  (cytoplasm)
   Genes: HJ99_RS18775
   MetaNetX MNXR55984

8. glutamine synthetase (uaaGgla) (GLNSP2), EC 6.3.1.2
   ATP + Ammonium + Undecaprenyl-diphospho-N-acetylmuramoyl-(N-acetylglucosamine)-L-alanyl-gamma-D-glutamyl-L-lysyl-D-alanyl-D-alanine -> ADP + proton + hydrogenphosphate + Undecaprenyl-diphospho-N-acetylmuramoyl-(N-acetylglucosamine)-L-alanyl-D-isoglutaminyl-L-lysyl-D-alanyl-D-alanine  (cytoplasm)
   Genes: HJ99_RS19135 or HJ99_RS19200
   MetaNetX MNXR83020

9. phospho-N-acetylmuramoyl-pentapeptide-transferase (meso-2,6-diaminopimelate) (PAPPT3), EC 2.7.8.13
   Undecaprenyl phosphate + UDP-N-acetylmuramoyl-L-alanyl-D-glutamyl-meso-2,6-diaminopimeloyl-D-alanyl-D-alanine -> Undecaprenyl-diphospho-N-acetylmuramoyl-L-alanyl-D-glutamyl-meso-2,6-diaminopimeloyl-D-alanyl-D-alanine + UMP  (cytoplasm)
   Genes: HJ99_RS18790
   MetaNetX MNXR4101

10. UDP-N-acetylglucosamine-N-acetylmuramyl-(pentapeptide)pyrophosphoryl-undecaprenol N-acetylglucosamine transferase (UAGPT3), EC 2.4.1.227
   UDP-N-acetyl-alpha-D-glucosamine(2-) + Undecaprenyl-diphospho-N-acetylmuramoyl-L-alanyl-D-glutamyl-meso-2,6-diaminopimeloyl-D-alanyl-D-alanine -> proton + Undecaprenyl-diphospho-N-acetylmuramoyl-(N-acetylglucosamine)-L-ala-D-glu-meso-2,6-diaminopimeloyl-D-ala-D-ala + UDP  (cytoplasm)
   Genes: HJ99_RS18775
   MetaNetX MNXR55985

11. glutamine synthetase (uaagmda) (GLNSP3), EC 6.3.1.2
   ATP + Ammonium + Undecaprenyl-diphospho-N-acetylmuramoyl-(N-acetylglucosamine)-L-ala-D-glu-meso-2,6-diaminopimeloyl-D-ala-D-ala -> ADP + proton + hydrogenphosphate + Undecaprenyl-diphospho-N-acetylmuramoyl-(N-acetylglucosamine)-L-alanyl-D-glutaminyl-meso-2,6-diaminopimeloyl-D-alanyl-D-alanine  (cytoplasm)
   Genes: HJ99_RS19200 or HJ99_RS19135
   MetaNetX MNXR83021

12. Peptidoglycan subunit synthesis (PEPGLY)
   Peptidoglycan polymer (n-1 subunits) + proton + Undecaprenyl-diphospho-N-acetylmuramoyl-(N-acetylglucosamine)-L-ala-D-glu-meso-2,6-diaminopimeloyl-D-ala-D-ala -> Peptidoglycan polymer (n subunits) + Carbon dioxide + Undecaprenyl diphosphate  (cytoplasm)
   Genes: HJ99_RS02680 or HJ99_RS04965
   MetaNetX MNXR67415

13. undecaprenyl-diphosphatase (UDCPDP), EC 3.6.1.27
   Water + Undecaprenyl diphosphate -> proton + hydrogenphosphate + Undecaprenyl phosphate  (cytoplasm)
   Genes: HJ99_RS16915 or HJ99_RS18580
   MetaNetX MNXR55989

14. Teichoic acid glucose substituted export (TECAGE)
   Peptidoglycan polymer (n-1 subunits) + Prenol-45n teichoic acid-glucose substituted <-> glycerol teichoic acid (n=45), linked, glucose substituted + Undecaprenyl phosphate  (cytoplasm)
   MetaNetX MNXR28653

15. Teichoic acid unsubstituted export (TECAUE)
   Peptidoglycan polymer (n-1 subunits) + Prenol-45n teichoic acid <-> glycerol teichoic acid (n=45), linked, unsubstituted + Undecaprenyl phosphate  (cytoplasm)
   MetaNetX MNXR28652

16. Polyglycerol-phosphate alpha-glucosyltransferase (PGPGT)
   Prenol-45n teichoic acid + 45 UDPglucose <-> 45 proton + Prenol-45n teichoic acid-glucose substituted + 45 UDP  (cytoplasm)
   Genes: HJ99_RS18925
   MetaNetX MNXR80491

17. Ethanolamine ammonia-lyase (ETHAAL), EC 4.3.1.7
   Ethanolamine -> Acetaldehyde + Ammonium  (cytoplasm)
   Genes: HJ99_RS09975 or HJ99_RS15315 or HJ99_RS09980 or HJ99_RS15320
   Rhea 15316; KEGG R00749; MetaNetX MNXR97968

18. glucosamine-1-phosphate N-acetyltransferase (G1PACT), EC 2.3.1.157
   Acetyl-CoA + D-Glucosamine 1-phosphate -> N-Acetyl-D-glucosamine 1-phosphate + Coenzyme A + proton  (cytoplasm)
   Genes: 1001724.3.109_5_4.peg
   MetaNetX MNXR2417

19. glutamine synthetase (uaaAgld) (GLNSP1), EC 6.3.1.2
   ATP + Ammonium + Undecaprenyl-diphospho-N-acetylmuramoyl-(N-acetylglucosamine)-L-alanyl-D-glutamyl-L-lysyl-D-alanyl-D-alanine -> ADP + proton + hydrogenphosphate + Undecaprenyl-diphospho-N-acetylmuramoyl-(N-acetylglucosamine)-L-alanyl-D-glutaminyl-L-lysyl-D-alanyl-D-alanine  (cytoplasm)
   Genes: HJ99_RS19135 or HJ99_RS19200
   MetaNetX MNXR83019

20. isoheptadecanoyl-UDP-glucosyltransferase (monoglucosyl) (IHDUDPMG)
   1,2-Diisoheptadecanoyl-sn-glycerol + UDPglucose <-> proton + Monoglucosyl-1,2 diisoheptadecanoylglycerol + UDP  (cytoplasm)
   MetaNetX MNXR80528

21. isoheptadecanoyl-UDP-glucosyltransferase (diglucosyl) (IHDUDPG)
   Monoglucosyl-1,2 diisoheptadecanoylglycerol + UDPglucose <-> Diglucosyl-1,2 diisoheptadecanoylglycerol + proton + UDP  (cytoplasm)
   MetaNetX MNXR80519

22. isoheptadecanoyl-lipoteichoic acid synthesis (n=24), linked, unsubstituted (TECA1SI17), EC 2.7.8.12
   24 CDPglycerol + Diglucosyl-1,2 diisoheptadecanoylglycerol <-> 24 CMP + 24 proton + Isoheptadecanoyllipoteichoic acid (n=24), linked, unsubstituted  (cytoplasm)
   MetaNetX MNXR28749

23. Isoheptadecanoyl-lipoteichoic acid synthesis n=24 linked glucose substituted (TECA2SI17)
   Isoheptadecanoyllipoteichoic acid (n=24), linked, unsubstituted + 24 UDPglucose <-> 24 proton + Isoheptadecanoyllipoteichoic acid (n=24), linked, glucose substituted + 24 UDP  (cytoplasm)
   Genes: HJ99_RS18925
   MetaNetX MNXR80537

24. Isoheptadecanoyl-lipoteichoic acid synthesis n=24 unlinked D-alanine substituted (TECA3SI17)
   24 D-alanine + 24 ATP + Isoheptadecanoyllipoteichoic acid (n=24), linked, unsubstituted -> 24 AMP + 24 Water + Isoheptadecanoyllipoteichoic acid (n=24), linked, D-alanine substituted + 24 Diphosphate  (cytoplasm)
   MetaNetX MNXR28776

25. isoheptadecanoyl-lipoteichoic acid synthesis (n=24), linked, N-acetylglucosamine substituted (TECA5SI17), EC 2.7.8.-
   Isoheptadecanoyllipoteichoic acid (n=24), linked, unsubstituted + 24 UDP-N-acetyl-alpha-D-glucosamine(2-) <-> 24 proton + Isoheptadecanoyllipoteichoic acid (n=24), linked, N-acetyl-D-glucosamine + 24 UDP  (cytoplasm)
   Genes: HJ99_RS21050
   MetaNetX MNXR67457

26. phosphoglucosamine mutase (PGAMT), EC 5.4.2.10
   D-Glucosamine 1-phosphate <-> D-Glucosamine 6-phosphate  (cytoplasm)
   Genes: 1001724.3.2620_3.peg
   MetaNetX MNXR4183

27. Stearoyl-UDP-glucosyltransferase monoglucosyl (SUDPMGT)
   1,2-Diacyl-sn-glycerol (dioctadecanoyl, n-C18:0) + UDPglucose -> proton + Monoglucosyl-1,2 distearoylglycerol + UDP  (cytoplasm)
   MetaNetX MNXR94335

28. Stearoyl-UDP-glucosyltransferase diglucosyl (SUDPDGT)
   Monoglucosyl-1,2 distearoylglycerol + UDPglucose -> Diglucosyl-1,2 distearoylglycerol + proton + UDP  (cytoplasm)
   MetaNetX MNXR80518

29. stearoyl-lipoteichoic acid synthesis (n=24), linked, unsubstituted (TECA1S180), EC 2.7.8.12
   24 CDPglycerol + Diglucosyl-1,2 distearoylglycerol <-> 24 CMP + 24 proton + Stearoyllipoteichoic acid (n=24), linked, unsubstituted  (cytoplasm)
   MetaNetX MNXR28748

30. Stearoyl-lipoteichoic acsd synthesis n=24 linked glucose substituted (TECA2S180)
   Stearoyllipoteichoic acid (n=24), linked, unsubstituted + 24 UDPglucose <-> 24 proton + Stearoyllipoteichoic acid (n=24), linked, glucose substituted + 24 UDP  (cytoplasm)
   Genes: HJ99_RS18925
   MetaNetX MNXR80536

31. Stearoyl-lipoteichoic acid synthesis n=24 unlinked D-alanine substituted (TECA3S180)
   24 D-alanine + 24 ATP + Stearoyllipoteichoic acid (n=24), linked, unsubstituted -> 24 AMP + 24 Water + 24 Diphosphate + Stearoyllipoteichoic acid (n=24), linked, D-alanine substituted  (cytoplasm)
   MetaNetX MNXR28775

32. stearoyl-lipoteichoic acid synthesis (n=24), linked, N-acetylglucosamine substituted (TECA5S180), EC 2.7.8.-
   Stearoyllipoteichoic acid (n=24), linked, unsubstituted + 24 UDP-N-acetyl-alpha-D-glucosamine(2-) <-> 24 proton + Stearoyllipoteichoic acid (n=24), linked, N-acetyl-D-glucosamine + 24 UDP  (cytoplasm)
   Genes: HJ99_RS21050
   MetaNetX MNXR67456

33. DTDP-4-Dehydrorhamnose 3, 5-Epimerase (TDPDRE), EC 5.1.3.13
   dTDP-4-dehydro-6-deoxy-alpha-D-glucose(2-) -> dTDP-4-dehydro-6-deoxy-L-mannose(2-)  (cytoplasm)
   Genes: HJ99_RS10205
   MetaNetX MNXR74752

34. anteisoheptadecanoyl-lipoteichoic acid synthesis (n=24), linked, unsubstituted (TECA1SAI17), EC 2.7.8.12
   24 CDPglycerol + Diglucosyl-1,2 dianteisoheptadecanoylglycerol <-> Anteisoheptadecanoyllipoteichoic acid (n=24), linked, unsubstituted + 24 CMP + 24 proton  (cytoplasm)
   MetaNetX MNXR28750

35. Anteisoheptadecanoyl-lipoteichoic acid synthesis n=24 linked glucose substituted (TECA2SAI17)
   Anteisoheptadecanoyllipoteichoic acid (n=24), linked, unsubstituted + 24 UDPglucose <-> Anteisoheptadecanoyllipoteichoic acid (n=24), linked, glucose substituted + 24 proton + 24 UDP  (cytoplasm)
   Genes: HJ99_RS18925
   MetaNetX MNXR80538

36. Anteisoheptadecanoyl-lipoteichoic acid synthesis n=24 unlinked D-alanine substituted (TECA3SAI17)
   Anteisoheptadecanoyllipoteichoic acid (n=24), linked, unsubstituted + 24 D-alanine + 24 ATP -> Anteisoheptadecanoyllipoteichoic acid (n=24), linked, D-alanine substituted + 24 AMP + 24 Water + 24 Diphosphate  (cytoplasm)
   MetaNetX MNXR28777

37. anteisoheptadecanoyl-lipoteichoic acid synthesis (n=24), linked, N-acetylglucosamine substituted (TECA5SAI17), EC 2.7.8.-
   Anteisoheptadecanoyllipoteichoic acid (n=24), linked, unsubstituted + 24 UDP-N-acetyl-alpha-D-glucosamine(2-) <-> Anteisoheptadecanoyllipoteichoic acid (n=24), linked, N-acetyl-D-glucosamine + 24 proton + 24 UDP  (cytoplasm)
   Genes: HJ99_RS21050
   MetaNetX MNXR67458

38. Myristoyl-lipoteichoic acid synthesis n=24 linked glucose substituted (TECA2S140)
   Myristoyllipoteichoic acid (n=24), linked, unsubstituted + 24 UDPglucose <-> 24 proton + Myristoyllipoteichoic acid (n=24), linked, glucose substituted + 24 UDP  (cytoplasm)
   Genes: HJ99_RS18925
   MetaNetX MNXR80535

39. Palmitoyl-lipoteichoic acid synthesis n=24 linked glucose substituted (TECA2S160)
   Palmitoyllipoteichoic acid (n=24), linked, unsubstituted + 24 UDPglucose <-> 24 proton + Palmitoyllipoteichoic acid (n=24), linked, glucose substituted + 24 UDP  (cytoplasm)
   Genes: HJ99_RS18925
   MetaNetX MNXR80534

40. Anteisopentadecanoyl-lipoteichoic acid synthesis n=24 linked glucose substituted (TECA2SAI15)
   Anteisopentadecanoyllipoteichoic acid (n=24), linked, unsubstituted + 24 UDPglucose <-> Anteisopentadecanoyllipoteichoic acid (n=24), linked, glucose substituted + 24 proton + 24 UDP  (cytoplasm)
   Genes: HJ99_RS18925
   MetaNetX MNXR80541

41. Isotetradecanoyl-lipoteichoic acid synthesis n=24 linked glucose substituted (TECA2SI14)
   Isotetradecanoyllipoteichoic acid (n=24), linked, unsubstituted + 24 UDPglucose <-> 24 proton + Isotetradecanoyllipoteichoic acid (n=24), linked, glucose substituted + 24 UDP  (cytoplasm)
   Genes: HJ99_RS18925
   MetaNetX MNXR80539

42. Isopentadecanoyl-lipoteichoic acid synthesis n=24 linked glucose substituted (TECA2SI15)
   Isopentadecanoyllipoteichoic acid (n=24), linked, unsubstituted + 24 UDPglucose <-> 24 proton + Isopentadecanoyllipoteichoic acid (n=24), linked, glucose substituted + 24 UDP  (cytoplasm)
   Genes: HJ99_RS18925
   MetaNetX MNXR80540

43. Isohexadecanoyl-lipoteichoic acid synthesis n=24 linked glucose substituted (TECA2SI16)
   Isohexadecanoyllipoteichoic acid (n=24), linked, unsubstituted + 24 UDPglucose <-> 24 proton + Isohexadecanoyllipoteichoic acid (n=24), linked, glucose substituted + 24 UDP  (cytoplasm)
   Genes: HJ99_RS18925
   MetaNetX MNXR80542

44. myristoyl-lipoteichoic acid synthesis (n=24), linked, N-acetylglucosamine substituted (TECA5S140), EC 2.7.8.-
   Myristoyllipoteichoic acid (n=24), linked, unsubstituted + 24 UDP-N-acetyl-alpha-D-glucosamine(2-) <-> 24 proton + Myristoyllipoteichoic acid (n=24), linked, N-acetyl-D-glucosamine + 24 UDP  (cytoplasm)
   Genes: HJ99_RS21050
   MetaNetX MNXR67455

45. palmitoyl-lipoteichoic acid synthesis (n=24), linked, N-acetylglucosamine substituted (TECA5S160), EC 2.7.8.-
   Palmitoyllipoteichoic acid (n=24), linked, unsubstituted + 24 UDP-N-acetyl-alpha-D-glucosamine(2-) <-> 24 proton + Palmitoyllipoteichoic acid (n=24), linked, N-acetyl-D-glucosamine + 24 UDP  (cytoplasm)
   Genes: HJ99_RS21050
   MetaNetX MNXR67454

46. anteisopentadecanoyl-lipoteichoic acid synthesis (n=24), linked, N-acetylglucosamine substituted (TECA5SAI15), EC 2.7.8.-
   Anteisopentadecanoyllipoteichoic acid (n=24), linked, unsubstituted + 24 UDP-N-acetyl-alpha-D-glucosamine(2-) <-> Anteisopentadecanoyllipoteichoic acid (n=24), linked, N-acetyl-D-glucosamine + 24 proton + 24 UDP  (cytoplasm)
   Genes: HJ99_RS21050
   MetaNetX MNXR67461

47. isotetradecanoyl-lipoteichoic acid synthesis (n=24), linked, N-acetylglucosamine substituted (TECA5SI14), EC 2.7.8.-
   Isotetradecanoyllipoteichoic acid (n=24), linked, unsubstituted + 24 UDP-N-acetyl-alpha-D-glucosamine(2-) <-> 24 proton + Isotetradecanoyllipoteichoic acid (n=24), linked, N-acetyl-D-glucosamine + 24 UDP  (cytoplasm)
   Genes: HJ99_RS21050
   MetaNetX MNXR67459

48. isopentadecanoyl-lipoteichoic acid synthesis (n=24), linked, N-acetylglucosamine substituted (TECA5SI15), EC 2.7.8.-
   Isopentadecanoyllipoteichoic acid (n=24), linked, unsubstituted + 24 UDP-N-acetyl-alpha-D-glucosamine(2-) <-> 24 proton + Isopentadecanoyllipoteichoic acid (n=24), linked, N-acetyl-D-glucosamine + 24 UDP  (cytoplasm)
   Genes: HJ99_RS21050
   MetaNetX MNXR67460

49. isohexadecanoyl-lipoteichoic acid synthesis (n=24), linked, N-acetylglucosamine substituted (TECA5SI16), EC 2.7.8.-
   Isohexadecanoyllipoteichoic acid (n=24), linked, unsubstituted + 24 UDP-N-acetyl-alpha-D-glucosamine(2-) <-> 24 proton + Isohexadecanoyllipoteichoic acid (n=24), linked, N-acetyl-D-glucosamine + 24 UDP  (cytoplasm)
   Genes: HJ99_RS21050
   MetaNetX MNXR67462

50. UDP-N-acetylenolpyruvoylglucosamine reductase (UAPGR), EC 1.1.1.158
   proton + Nicotinamide adenine dinucleotide phosphate - reduced + UDP-N-acetyl-3-O-(1-carboxyvinyl)-D-glucosamine -> Nicotinamide adenine dinucleotide phosphate + UDP-N-acetylmuramate  (cytoplasm)
   Genes: HJ99_RS24195
   MetaNetX MNXR55988

51. UDP-N-acetylmuramoyl-L-alanine synthetase (UAMAS), EC 6.3.2.8
   L-alanine + ATP + UDP-N-acetylmuramate -> ADP + proton + hydrogenphosphate + UDP-N-acetylmuramoyl-L-alanine  (cytoplasm)
   Genes: HJ99_RS18770
   MetaNetX MNXR55986

52. UDP-N-acetylmuramoyl-L-alanyl-D-glutamate synthetase (UAMAGS), EC 6.3.2.9
   ATP + D-Glutamate + UDP-N-acetylmuramoyl-L-alanine -> ADP + proton + hydrogenphosphate + UDP-N-acetylmuramoyl-L-alanyl-D-glutamate  (cytoplasm)
   Genes: HJ99_RS18785
   MetaNetX MNXR5205

53. UDP-N-acetylmuramoyl-L-alanyl-D-glutamyl-meso-2,6-diaminopimelate synthetase (UAAGDS), EC 6.3.2.13
   meso-2,6-Diaminoheptanedioate + ATP + UDP-N-acetylmuramoyl-L-alanyl-D-glutamate -> ADP + proton + hydrogenphosphate + UDP-N-acetylmuramoyl-L-alanyl-D-gamma-glutamyl-meso-2,6-diaminopimelate  (cytoplasm)
   Genes: HJ99_RS18800
   MetaNetX MNXR5186

54. UDP-N-acetylmuramoyl-L-alanyl-D-glutamyl-meso-2,6-diaminopimeloyl-D-alanyl-D-alanine synthetase (UGMDDS), EC 6.3.2.15
   D-Alanyl-D-alanine + ATP + UDP-N-acetylmuramoyl-L-alanyl-D-gamma-glutamyl-meso-2,6-diaminopimelate -> ADP + proton + hydrogenphosphate + UDP-N-acetylmuramoyl-L-alanyl-D-glutamyl-meso-2,6-diaminopimeloyl-D-alanyl-D-alanine  (cytoplasm)
   MetaNetX MNXR5251

55. Undecaprenyl diphosphate synthase (UDCPDPS), EC 2.5.1.31
   Farnesyl diphosphate + 8 Isopentenyl diphosphate -> 8 Diphosphate + Undecaprenyl diphosphate  (cytoplasm)
   MetaNetX MNXR55990

56. URFGTT, EC 2.1.1.-
   2-Octaprenyl-6-methoxy-1,4-benzoquinone + S-Adenosyl-L-methionine -> 2-Octaprenyl-3-methyl-6-methoxy-1,4-benzoquinone + S-Adenosyl-L-homocysteine + proton  (cytoplasm)
   Genes: 1001724.3.2802_13.peg
   MetaNetX MNXR56039

Genes: HJ99_RS21050, HJ99_RS09975, HJ99_RS15315, HJ99_RS09980, HJ99_RS15320, 1001724.3.109_5_4.peg, HJ99_RS19135, HJ99_RS19200, HJ99_RS18790, HJ99_RS02680, HJ99_RS04965, 1001724.3.2620_3.peg, HJ99_RS18925, HJ99_RS10205, HJ99_RS18800, HJ99_RS18775, HJ99_RS18785, HJ99_RS18770, HJ99_RS24195, HJ99_RS16915, HJ99_RS18580, 1001724.3.2802_13.peg